Reactions with no subsystem in Parascardovia denticolens DSM 10105 JCM 12538
Subsystem of EMBL GEMs Parascardovia denticolens DSM 10105 JCM 12538, a genome-scale metabolic model of Parascardovia denticolens DSM 10105 JCM 12538. It holds 12 reactions and 9 genes.

1. NAD(P)H-flavin oxidoreductase, EC 1.5.1.39
   Reduced FMN + NADP+ => FMN + H+ + NADPH  (cytosol)
   Genes: WP_006289020.1

2. Glutathione peroxidase
   Oxidized glutathione + 2 H2O <=> 2 Reduced glutathione + Hydrogen peroxide  (extracellular space)
   Genes: WP_006289096.1

3. Nicotinate phosphoribosyltransferase
   Nicotinate D-ribonucleotide + Diphosphate <=> H+ + Nicotinate + 5-Phospho-alpha-D-ribose 1-diphosphate  (cytosol)
   Genes: WP_006290682.1

4. Phosphoglycerate kinase
   3-Phospho-D-glyceroyl phosphate + ADP <=> 3-Phospho-D-glycerate + ATP  (cytosol)
   Genes: WP_006289189.1

5. Phosphoglycerate mutase, EC 5.4.2.12
   3-Phospho-D-glycerate <=> D-Glycerate 2-phosphate  (cytosol)
   Genes: WP_006289897.1

6. PPGKr, EC 3.1.3.9
   D-Glucose 6-phosphate + H2O => D-Glucose + Phosphate  (cytosol)
   Genes: WP_006289023.1

7. SCYSSL
   2 Reduced glutathione + S-Sulfo-L-cysteine <=> L-Cysteine + Oxidized glutathione + H+ + Sulfite  (cytosol)

8. Biomass reaction
   0.000215957 10-Formyltetrahydrofolate + 0.497466 L-Alanine + 0.000215957 S-Adenosyl-L-methionine + 0.286451 L-Arginine + 0.233442 L-Asparagine + 0.233442 L-Aspartate + 52.4155 ATP + 0.00504062 Calcium + 0.00504062 Chloride + 0.000557809 CoA + 9.68419e-05 Co2+ + 0.129292 CTP + 0.000686609 Cu2+ + 0.0886878 L-Cysteine + 0.0253397 DATP + 0.0261638 DCTP + 0.0261638 DGTP + 0.0253397 DTTP + 0.000215957 FAD + 0.00650293 Fe2+ + 0.00756142 Fe3+ + 0.254849 L-Glutamine + 0.254849 L-Glutamate + 0.59329 Glycine + 0.208303 GTP + 47.0666 H2O + 0.0917461 L-Histidine + 0.281354 L-Isoleucine + 0.189029 Potassium + 0.436303 L-Leucine + 0.332324 L-Lysine + 0.148832 L-Methionine + 0.00840103 Magnesium + 0.000215957 5,10-Methylenetetrahydrofolate + 0.000669178 Mn2+ + 9.68419e-05 Menaquinol 8 + 0.00177318 NAD+ + 0.000432883 NADP+ + 0.179414 L-Phenylalanine + 0.214074 L-Proline + 0.000215957 Pyridoxal 5'-phosphate + 0.000215957 Riboflavin + 0.208977 L-Serine + 0.004201 Sulfate + 0.000215957 5,6,7,8-Tetrahydrofolate + 0.000215957 Thiamine diphosphate + 0.245675 L-Threonine + 0.0550478 L-Tryptophan + 0.133541 L-Tyrosine + 0.0968419 Undecaprenyl-diphospho-N-acetylmuramoyl-(N-acetylglucosamine)-L-ala-D-glu-meso-2,6-diaminopimeloyl-D-ala-D-ala + 0.139553 UTP + 0.409798 L-Valine + 0.000330231 Zinc => 52.2462 ADP + 52.2462 H+ + 52.242 Phosphate + 0.749462 Diphosphate  (cytosol)

9. Ferredoxin : nadp reductase
   H+ + NADH + 2 NADP+ + Ferredoxin (reduced form 4:2) => NAD+ + 2 NADPH + Ferredoxin (oxidized form 4:2)  (cytosol)
   Genes: WP_006288985.1

10. Pyruvate synthase
   CoA + Pyruvate + Ferredoxin (oxidized form 4:2) <=> Acetyl-CoA + CO2 + H+ + Ferredoxin (reduced form 4:2)  (cytosol)

11. Hydroxymethylglutaryl CoA synthase (ir), EC 2.3.3.10
   Acetoacetyl-CoA + Acetyl-CoA + H2O => CoA + H+ + Hydroxymethylglutaryl CoA  (cytosol)
   Genes: WP_006290228.1

12. Hydroxymethylglutaryl CoA reductase (ir), EC 1.1.1.34
   2 H+ + 2 NADPH + Hydroxymethylglutaryl CoA => CoA + 2 NADP+ + R Mevalonate  (cytosol)
   Genes: WP_006288857.1